Pyruvate metabolism I: anaplerotic reactions, PEP in Bdellovibrio bacteriovorus HD100
Subsystem of Bdellovibrio bacteriovorus HD100 SEED model (ModelSEED/ProjectNotebooks), a genome-scale metabolic model of Bdellovibrio bacteriovorus HD100. It holds 4 reactions and 4 genes.

1. (S)-Malate:NADP+ oxidoreductase(oxaloacetate-decarboxylating) (rxn00161), EC 1.1.1.38
   NADP + L-Malate → NADPH + CO2 + Pyruvate  (cytosol)
   Genes: peg.1669

2. ATP:pyruvate,orthophosphate phosphotransferase (rxn00151), EC 2.7.9.1
   ATP + Phosphate + Pyruvate + H+ ⇌ PPi + AMP + Phosphoenolpyruvate  (cytosol)
   Genes: peg.1042

3. ATP:pyruvate O2-phosphotransferase (rxn00148), EC 2.7.1.40
   ATP + Pyruvate ⇌ ADP + Phosphoenolpyruvate  (cytosol)
   Genes: peg.1920

4. (S)-Malate:NADP+ oxidoreductase(oxaloacetate-decarboxylating) (rxn00159), EC 1.1.1.38
   NAD + L-Malate → NADH + CO2 + Pyruvate  (cytosol)
   Genes: peg.2595

Genes: peg.1042, peg.1669, peg.1920, peg.2595